Cardiolipin Biosynthesis CL(12:0/14:0/18:1(9Z)/28:1(9Z)) (PW006303)

Organism: Saccharomyces cerevisiae S288C
Source: YMDB

Proteins:
Probable 1-acyl-sn-glycerol-3-phosphate acyltransferase (SLC1, YDL052C, P33333); Glycerol-3-phosphate O-acyltransferase 1 (GPT1, YBL011W, P32784); Glycerol-3-phosphate O-acyltransferase 2 (GPT2, YKR067W, P36148); Lysophospholipid acyltransferase (ALE1, YOR175C, Q08548); CDP-diacylglycerol--glycerol-3-phosphate 3-phosphatidyltransferase (PGS1, YCL004W, P25578); Phosphatidate cytidylyltransferase (CDS1, YBR029C, P38221); Cardiolipin synthase (CRD1, YDL142C, Q07560); Lipase 5 (TGL5, YOR081C, Q12043); Lipase 4 (TGL4, YKR089C, P36165); Phosphatidylglycerophosphatase GEP4, mitochondrial (GEP4, YHR100C, P38812); Taz1p (N1NWI7); Cld1p (N1P9W4); Mitochondrial distribution and morphology protein 35 (MDM35, YKL053C-A, O60200); Mitochondrial distribution and morphology protein 10 (MDM10, YAL010C, P18409); Maintenance of mitochondrial morphology protein 1 (MMM1, YLL006W, P41800); Mitochondrial distribution and morphology protein 34 (MDM34, YGL219C, P53083); Phosphatidate cytidylyltransferase, mitochondrial (TAM41, YGR046W, P53230); Protein UPS1, mitochondrial (UPS1, YLR193C, Q05776); Lysophosphatidic acid:oleoyl-CoA acyltransferase 1 (LOA1, YPR139C, Q06508); Mitochondrial distribution and morphology protein 12 (MDM12, YOL009C, Q92328)

Metabolites:
Coenzyme A; Glycerol 3-phosphate; Pyrophosphate; LPA(16:0/0:0); Cytidine triphosphate; Palmityl-CoA; Dihydroxyacetone phosphate; Cytidine monophosphate; NADPH; NADP; hexadec-2-enoyl-CoA; palmitoyl-CoA; hydron; water; phosphate; PA(16:0/16:1(9Z)); CL(12:0/14:0/18:1(9Z)/28:1(9Z)); 1-MLCL(0:0/12:0/14:0/18:1(9Z)); 2-MLCL(12:0/14:0/18:1(9Z)/0:0); CDP-DG(12:0/14:0); CDP-DG(18:1(9Z)/28:1(9Z)); PA(12:0/14:0); PGP(16:0/16:0); PG(16:0/16:0); Glycerone phosphate

Reactions of these enzymes among the pathway's metabolites:
1. PA(12:0/14:0) + Hydrogen Ion + Cytidine triphosphate => Pyrophosphate + CDP-DG(12:0/14:0); enzyme: Phosphatidate cytidylyltransferase (CDS1), Phosphatidate cytidylyltransferase, mitochondrial (TAM41)
2. CDP-DG(12:0/14:0) + Glycerol 3-phosphate => PGP(16:0/16:0) + Hydrogen Ion + Cytidine monophosphate; enzyme: CDP-diacylglycerol--glycerol-3-phosphate 3-phosphatidyltransferase (PGS1)
3. PGP(16:0/16:0) + water => phosphate + PG(16:0/16:0); enzyme: Phosphatidylglycerophosphatase GEP4, mitochondrial (GEP4)
4. PG(16:0/16:0) + CDP-DG(18:1(9Z)/28:1(9Z)) => Cytidine monophosphate + Hydrogen Ion + CL(12:0/14:0/18:1(9Z)/28:1(9Z)); enzyme: Cardiolipin synthase (CRD1)
5. CL(12:0/14:0/18:1(9Z)/28:1(9Z)) => 1-MLCL(0:0/12:0/14:0/18:1(9Z)); enzyme: Cld1p (N1P9W4)
6. 2-MLCL(12:0/14:0/18:1(9Z)/0:0) => CL(12:0/14:0/18:1(9Z)/28:1(9Z)); enzyme: Taz1p (N1NWI7)